Riboflavin metabolism in an organism or community that the file does not name
Subsystem of MEint885_SEED_model (celawson87/reverseEcology), a genome-scale metabolic model of an organism or community that the file does not name. It holds 8 reactions and 9 genes.
The model file names no subsystems; reactions are grouped by the subsystem or pathway that their identifiers have in BiGG, VMH, KEGG or MetaCyc, so a group may be only a fragment of its pathway.

1. 5-amino-6-(5-phosphoribitylamino)uracil:NADP+ 1'-oxidoreductase, EC 1.1.1.193
   5-Amino-6--5-phosphoribitylaminouracil + NADP <-> H+ + 5-Amino-6--5-phosphoribosylaminouracil + NADPH  (cytosol_0)
   Genes: kb|g.261705.CDS.619 or kb|g.261705.CDS.446

2. GTP 7,8-8,9-dihydrolase (pyrophosphate-forming), EC 3.5.4.25
   3 H2O + GTP -> 2,5-Diamino-6-(5'-phosphoribosylamino)-4-pyrimidineone + H+ + PPi + Formate  (cytosol_0)
   Genes: kb|g.261705.CDS.444 or kb|g.261705.CDS.621

3. 2,5-Diamino-6-hydroxy-4-(5-phosphoribosylamino)-pyrimidine, EC 3.5.4.26
   2,5-Diamino-6-(5'-phosphoribosylamino)-4-pyrimidineone + H+ + H2O -> 5-Amino-6--5-phosphoribosylaminouracil + NH3  (cytosol_0)
   Genes: (kb|g.261705.CDS.619 or kb|g.261705.CDS.446) and (kb|g.261705.CDS.619 or kb|g.261705.CDS.446)

4. 3,4-Dihydroxy-2-butanone 4-phosphate synthase, EC 4.1.99.12
   D-Ribulose5-phosphate -> H+ + 3-4-dihydroxy-2-butanone4-phosphate + Formate  (cytosol_0)
   Genes: (kb|g.261705.CDS.444 or kb|g.261705.CDS.621) and (kb|g.261705.CDS.444 or kb|g.261705.CDS.621)

5. 6,7-Dimethyl-8-(1-D-ribityl)lumazine:6,7-dimethyl-8-(1-D-ribityl), EC 2.5.1.9
   4--1-D-Ribitylamino-5-aminouracil + 3-4-dihydroxy-2-butanone4-phosphate <-> 6-7-Dimethyl-8--1-D-ribityllumazine + H+ + 2 H2O + Phosphate  (cytosol_0)
   Genes: kb|g.261705.CDS.622 or kb|g.261705.CDS.443

6. 6,7-Dimethyl-8-(1-D-ribityl)lumazine:6,7-dimethyl-8-(1-D-ribityl), EC 2.5.1.9
   2 6-7-Dimethyl-8--1-D-ribityllumazine -> 4--1-D-Ribitylamino-5-aminouracil + Riboflavin  (cytosol_0)
   Genes: kb|g.261705.CDS.620 or kb|g.261705.CDS.445

7. ATP:riboflavin 5'-phosphotransferase, EC 2.7.1.26
   ATP + Riboflavin <-> FMN + ADP  (cytosol_0)
   Genes: kb|g.261705.CDS.97 and kb|g.261705.CDS.97

8. ATP:FMN adenylyltransferase, EC 2.7.7.2
   ATP + FMN -> FAD + PPi  (cytosol_0)
   Genes: kb|g.261705.CDS.97 and kb|g.261705.CDS.97

Genes: kb|g.261705.CDS.620, kb|g.261705.CDS.445, kb|g.261705.CDS.619, kb|g.261705.CDS.446, kb|g.261705.CDS.97, kb|g.261705.CDS.444, kb|g.261705.CDS.621, kb|g.261705.CDS.622, kb|g.261705.CDS.443